L_lactis_310 (DriesClose/Validation-PaRMMoSaHN): long chain fatty acid ester synthesis (engineered)
Organism: an organism or community that the file does not name
34 reactions and 7 genes.

1. pyruvate:thiamin diphosphate acetaldehydetransferase (decarboxylating) (rxn00011_c0), EC 2.2.1.6, 4.1.3.18
   H+ + Pyruvate + TPP => CO2 + 2-Hydroxyethyl-ThPP  (cytosol)
   Genes: MAHDIM_00660 and (MAHDIM_00665 or MAHDIM_06900) and (MAHDIM_06735 or MAHDIM_06895 or MAHDIM_11745)

2. Butanoate:CoA ligase (AMP-forming) (rxn00873_c0), EC 6.2.1.2, 6.2.1.3
   ATP + CoA + Butyrate => PPi + H+ + AMP + Butyryl-CoA  (cytosol)
   Genes: MAHDIM_04390

3. Palmitate:CoA ligase (AMP-forming) (rxn00947_c0), EC 6.2.1.2, 6.2.1.3
   ATP + CoA + Palmitate => PPi + H+ + AMP + Palmitoyl-CoA  (cytosol)
   Genes: MAHDIM_04390

4. FACOAL140(ISO) (rxn05247_c0), EC 6.2.1.2, 6.2.1.3
   ATP + CoA + fa1 => PPi + AMP + fa1coa  (cytosol)
   Genes: MAHDIM_04390

5. FACOAL150(anteiso) (rxn05248_c0), EC 6.2.1.2, 6.2.1.3
   ATP + CoA + fa4 => PPi + AMP + fa4coa  (cytosol)
   Genes: MAHDIM_04390

6. FACOAL150(ISO) (rxn05249_c0), EC 6.2.1.2, 6.2.1.3
   ATP + CoA + fa3 => PPi + AMP + fa3coa  (cytosol)
   Genes: MAHDIM_04390

7. FACOAL160(ISO) (rxn05250_c0), EC 6.2.1.2, 6.2.1.3
   ATP + CoA + fa6 => PPi + AMP + fa6coa  (cytosol)
   Genes: MAHDIM_04390

8. FACOAL170(anteiso) (rxn05251_c0), EC 6.2.1.2, 6.2.1.3
   ATP + CoA + fa12 => PPi + AMP + fa12coa  (cytosol)
   Genes: MAHDIM_04390

9. FACOAL170(ISO) (rxn05252_c0), EC 6.2.1.2, 6.2.1.3
   ATP + CoA + fa11 => PPi + AMP + fa11coa  (cytosol)
   Genes: MAHDIM_04390

10. acyl-coenzyme A ligase (rxn05736_c0), EC 6.2.1.2, 6.2.1.3
   ATP + CoA + Myristic acid => PPi + H+ + AMP + Myristoyl-CoA  (cytosol)
   Genes: MAHDIM_04390

11. fatty-acid-CoA ligase (decanoate transport via vectoral Co-A coupling) (rxn08448_c0), EC 6.2.1.2, 6.2.1.3
   ATP [cytosol] + CoA [cytosol] + H+ [extracellular space] + Decanoate [extracellular space] => PPi [cytosol] + 2 H+ [cytosol] + AMP [cytosol] + Decanoyl-CoA [cytosol]
   Genes: MAHDIM_04390

12. fatty-acid-CoA ligase (dodecanoate transport via vectoral Co-A coupling) (rxn08449_c0), EC 6.2.1.2, 6.2.1.3
   ATP [cytosol] + CoA [cytosol] + H+ [extracellular space] + ddca [extracellular space] => PPi [cytosol] + 2 H+ [cytosol] + AMP [cytosol] + Lauroyl-CoA [cytosol]
   Genes: MAHDIM_04390

13. fatty-acid-CoA ligase (tetradecanoate transport via vectoral Co-A coupling) (rxn08450_c0), EC 6.2.1.2, 6.2.1.3
   ATP [cytosol] + CoA [cytosol] + H+ [extracellular space] + Myristic acid [extracellular space] => PPi [cytosol] + 2 H+ [cytosol] + AMP [cytosol] + Myristoyl-CoA [cytosol]
   Genes: MAHDIM_04390

14. fatty-acid-CoA ligase (tetradecenoate transport via vectoral Co-A coupling) (rxn08451_c0), EC 6.2.1.2, 6.2.1.3
   ATP [cytosol] + CoA [cytosol] + H+ [extracellular space] + tetradecenoate [extracellular space] => PPi [cytosol] + H+ [cytosol] + AMP [cytosol] + Tetradecenoyl-CoA [cytosol]
   Genes: MAHDIM_04390

15. fatty-acid-CoA ligase (hexadecanoate transport via vectoral Co-A coupling) (rxn08452_c0), EC 6.2.1.2, 6.2.1.3
   ATP [cytosol] + CoA [cytosol] + H+ [extracellular space] + Palmitate [extracellular space] => PPi [cytosol] + 2 H+ [cytosol] + AMP [cytosol] + Palmitoyl-CoA [cytosol]
   Genes: MAHDIM_04390

16. fatty-acid-CoA ligase (hexadecenoate transport via vectoral Co-A coupling) (rxn08453_c0), EC 6.2.1.2, 6.2.1.3
   ATP [cytosol] + CoA [cytosol] + H+ [extracellular space] + hexadecenoate [extracellular space] => PPi [cytosol] + H+ [cytosol] + AMP [cytosol] + Hexadecenoyl-CoA [cytosol]
   Genes: MAHDIM_04390

17. fatty-acid-CoA ligase (octadecanoate transport via vectoral Co-A coupling) (rxn08454_c0), EC 6.2.1.2, 6.2.1.3
   ATP [cytosol] + CoA [cytosol] + H+ [extracellular space] + ocdca [extracellular space] => PPi [cytosol] + 2 H+ [cytosol] + AMP [cytosol] + strcoa [cytosol]
   Genes: MAHDIM_04390

18. fatty-acid-CoA ligase (octadecenoate transport via vectoral Co-A coupling) (rxn08455_c0), EC 6.2.1.2, 6.2.1.3
   ATP [cytosol] + CoA [cytosol] + H+ [extracellular space] + octadecenoate [extracellular space] => PPi [cytosol] + H+ [cytosol] + AMP [cytosol] + Octadecenoyl-CoA [cytosol]
   Genes: MAHDIM_04390

19. fatty-acid-CoA ligase (hexanoate transport via vectoral Co-A coupling) (rxn08456_c0), EC 6.2.1.2, 6.2.1.3
   ATP [cytosol] + CoA [cytosol] + H+ [extracellular space] + Hexanoate [extracellular space] => PPi [cytosol] + 2 H+ [cytosol] + AMP [cytosol] + Hexanoyl-CoA [cytosol]
   Genes: MAHDIM_04390

20. fatty-acid-CoA ligase (octanoate transport via vectoral Co-A coupling) (rxn08457_c0), EC 6.2.1.2, 6.2.1.3
   ATP [cytosol] + CoA [cytosol] + H+ [extracellular space] + octanoate [extracellular space] => PPi [cytosol] + 2 H+ [cytosol] + AMP [cytosol] + Octanoyl-CoA [cytosol]
   Genes: MAHDIM_04390

21. octanoyl-CoA ligase (rxn09444_c0), EC 6.2.1.2, 6.2.1.3
   ATP + CoA + octanoate => PPi + H+ + AMP + Octanoyl-CoA  (cytosol)
   Genes: MAHDIM_04390

22. fatty-acid--CoA ligase (octadecynoate) (rxn09447_c0), EC 6.2.1.2, 6.2.1.3
   ATP + CoA + octadecynoate => PPi + AMP + Octadecynoyl-CoA  (cytosol)
   Genes: MAHDIM_04390

23. acyl-coenzyme A ligase (rxn09449_c0), EC 6.2.1.2, 6.2.1.3
   ATP + CoA + ocdca => PPi + H+ + AMP + strcoa  (cytosol)
   Genes: MAHDIM_04390

24. acyl-coenzyme A ligase (rxn09452_c0), EC 6.2.1.2, 6.2.1.3
   ATP + CoA + ddca => PPi + H+ + AMP + Lauroyl-CoA  (cytosol)
   Genes: MAHDIM_04390

25. fatty-acid--CoA ligase (decanoate), peroxisomal (rxn09453_c0), EC 6.2.1.2, 6.2.1.3
   ATP + CoA + Decanoate => PPi + H+ + AMP + Decanoyl-CoA  (cytosol)
   Genes: MAHDIM_04390

26. fatty-acid--CoA ligase (Iso-C16:1) (rxn10019_c0), EC 6.2.1.2, 6.2.1.3
   ATP + CoA + Fatty acid (Iso-C16:1) <=> PPi + H+ + AMP + Iso-C16:1 CoA  (cytosol)
   Genes: MAHDIM_04390

27. fatty-acid--CoA ligase (anteiso-C17:1) (rxn10020_c0), EC 6.2.1.2, 6.2.1.3
   ATP + CoA + Fatty acid (Anteiso-C17:1) <=> PPi + H+ + AMP + Anteiso-C17:1 CoA  (cytosol)
   Genes: MAHDIM_04390

28. fatty-acid--CoA ligase (Iso-C17:1) (rxn10021_c0), EC 6.2.1.2, 6.2.1.3
   ATP + CoA + Fatty acid (Iso-C17:1) <=> PPi + H+ + AMP + Iso-C17:1 CoA  (cytosol)
   Genes: MAHDIM_04390

29. fatty-acid--CoA ligase (Iso-C14:0) (rxn10404_c0), EC 6.2.1.2, 6.2.1.3
   ATP + CoA + fa1 => PPi + AMP + Iso-C14:0 CoA  (cytosol)
   Genes: MAHDIM_04390

30. fatty-acid--CoA ligase (anteiso-C15:0) (rxn10405_c0), EC 6.2.1.2, 6.2.1.3
   ATP + CoA + fa4 => PPi + AMP + Anteiso-C15:0 CoA  (cytosol)
   Genes: MAHDIM_04390

31. fatty-acid--CoA ligase (Iso-C15:0) (rxn10406_c0), EC 6.2.1.2, 6.2.1.3
   ATP + CoA + fa3 => PPi + AMP + Iso-C15:0 CoA  (cytosol)
   Genes: MAHDIM_04390

32. fatty-acid--CoA ligase (Iso-C16:0) (rxn10407_c0), EC 6.2.1.2, 6.2.1.3
   ATP + CoA + fa6 => PPi + AMP + Iso-C16:0 CoA  (cytosol)
   Genes: MAHDIM_04390

33. fatty-acid--CoA ligase (Iso-C17:0) (rxn10409_c0), EC 6.2.1.2, 6.2.1.3
   ATP + CoA + fa11 => PPi + AMP + Iso-C17:0 CoA  (cytosol)
   Genes: MAHDIM_04390

34. acyl coa transferase (c18:1(c9)) (rxn12282_c0), EC 6.2.1.2, 6.2.1.3
   ATP + CoA + Oleate => PPi + H+ + AMP + cis-octadec-9-enoyl-coa  (cytosol)
   Genes: MAHDIM_04390